Path2Models BMID000000142426: Steroid biosynthesis
Organism: Staphylococcus aureus (strain JKD6008)
1 reaction and 1 gene.
The model assigns no subsystems; reactions are grouped by the KEGG pathway of their KEGG reaction, so a group may be only a fragment of its pathway. Arrows are two-way because the pipeline did not curate directions.

1. farnesyl-diphosphate:farnesyl-diphosphate farnesyltransferase, EC 2.5.1.-, 2.5.1.103, 2.5.1.21, 2.5.1.96
   2 Farnesyl diphosphate <-> diphosphate(3-) + presqualene diphosphate  (intracellular)
   Genes: SAA6008_02601